GCA_010669225.1 (dienerlab/2026_strain_course): odd iso-branched-chain fatty acid biosynthesis
Organism: an organism or community that the file does not name
87 reactions and 10 genes.

1. L-Leucine:2-oxoglutarate aminotransferase (rxn00806_c0), EC 2.6.1.42
   2-Oxoglutarate + L-Leucine <-> L-Glutamate + 4MOP  (cytosol)
   Genes: CP048627_1_601
   KEGG R01090; MetaNetX MNXR96229

2. L-Valine:2-oxoglutarate aminotransferase (rxn00903_c0), EC 2.6.1.42
   2-Oxoglutarate + L-Valine <-> L-Glutamate + 3-Methyl-2-oxobutanoate  (cytosol)
   Genes: CP048627_1_601
   KEGG R01214; MetaNetX MNXR96230

3. L-Isoleucine:2-oxoglutarate aminotransferase (rxn01575_c0), EC 2.6.1.42
   2-Oxoglutarate + L-Isoleucine <-> L-Glutamate + 3MOP  (cytosol)
   Genes: CP048627_1_601
   KEGG R02199; MetaNetX MNXR96228

4. Dodecanoyl-[acyl-carrier protein]:malonyl-CoA C-acyltransferase(decarboxylating, oxoacyl- and enoyl-reducing) (rxn05324_c0), EC 1.3.1.9
   H+ + NADH + (2E)-Dodecenoyl-[acp] -> NAD + Dodecanoyl-ACP  (cytosol)
   Genes: CP048627_1_1223 or CP048627_1_1764 or CP048627_1_573
   KEGG R04724; MetaNetX MNXR109080

5. dodecanoyl-[acyl-carrier-protein]:malonyl-[acyl-carrier-protein] C-acyltransferase (decarboxylating) (rxn05345_c0), EC 2.3.1.179, 2.3.1.41
   H+ + Dodecanoyl-ACP + Malonyl-acyl-carrierprotein- -> CO2 + 3-oxotetradecanoyl-acp + ACP  (cytosol)
   Genes: CP048627_1_572 or CP048627_1_575 or CP048627_1_578
   KEGG R04726; MetaNetX MNXR109082

6. (3R)-3-Hydroxytetradecanoyl-[acyl-carrier-protein]:NADP+ oxidoreductase (rxn05342_c0), EC 2.3.1.85, 2.3.1.86
   NADP + HMA <-> H+ + NADPH + 3-oxotetradecanoyl-acp  (cytosol)
   Genes: CP048627_1_575
   KEGG R04566; MetaNetX MNXR94944

7. Dodecanoyl-[acyl-carrier-protein] hydrolase (rxn06556_c0), EC 3.1.2.21
   H2O + Dodecanoyl-ACP -> H+ + ACP + ddca  (cytosol)
   Genes: CP048627_1_1509 or CP048627_1_1670 or CP048627_1_255
   KEGG R04014; MetaNetX MNXR108591

8. (3R)-3-Hydroxybutanoyl-[acyl-carrier-protein] hydro-lyase (rxn05329_c0), EC 4.2.1.59
   (R)-3-Hydroxybutanoyl-[acyl-carrier protein] -> H2O + But-2-enoyl-[acyl-carrier protein]  (cytosol)
   KEGG R04428; MetaNetX MNXR94886

9. Butyryl-[acyl-carrier protein]:malonyl-CoA C-acyltransferase(decarboxylating, oxoacyl- and enoyl-reducing) (rxn05322_c0), EC 1.3.1.9
   H+ + NADH + But-2-enoyl-[acyl-carrier protein] -> NAD + Butyryl-ACP  (cytosol)
   Genes: CP048627_1_1223 or CP048627_1_1764 or CP048627_1_573
   KEGG R04429; MetaNetX MNXR108883

10. butyryl-[acyl-carrier protein]:malonyl-[acyl-carrier-protein] C-acyltransferase (decarboxylating) (rxn05346_c0), EC 2.3.1.179, 2.3.1.41
   H+ + Butyryl-ACP + Malonyl-acyl-carrierprotein- -> CO2 + 3-Oxohexanoyl-[acp] + ACP  (cytosol)
   Genes: CP048627_1_572 or CP048627_1_575 or CP048627_1_578
   KEGG R04952; MetaNetX MNXR109245

11. (3R)-3-Hydroxyhexanoyl-[acyl-carrier-protein]:NADP+ oxidoreductase (rxn05337_c0), EC 2.3.1.85, 2.3.1.86
   NADP + D-3-Hydroxyhexanoyl-[acp] <-> H+ + NADPH + 3-Oxohexanoyl-[acp]  (cytosol)
   Genes: CP048627_1_575
   KEGG R04953; MetaNetX MNXR94952

12. Butyryl-[acyl-carrier protein]:malonyl-CoA C-acyltransferase(decarboxylating, oxoacyl- and enoyl-reducing and thioester-hydrolysing) (rxn05353_c0), EC 1.3.1.10, 1.3.1.104, 1.3.1.39
   H+ + NADPH + But-2-enoyl-[acyl-carrier protein] -> NADP + Butyryl-ACP  (cytosol)
   Genes: CP048627_1_1764 or CP048627_1_573
   KEGG R04430; MetaNetX MNXR108884

13. 3-hydroxyacyl-[acyl-carrier-protein] dehydratase (n-C4:0) (rxn07981_c0), EC 4.2.1.59
   (R)-3-Hydroxyacyl-[acyl-carrier protein] <-> H2O + But-2-enoyl-[acyl-carrier protein]  (cytosol)

14. (3R)-3-Hydroxybutanoyl-[acyl-carrier-protein] hydro-lyase (rxn05330_c0), EC 2.3.1.85, 2.3.1.86
   D-3-Hydroxyhexanoyl-[acp] <-> H2O + (2E)-Hexenoyl-[acp]  (cytosol)
   Genes: CP048627_1_575
   KEGG R04954; MetaNetX MNXR94887

15. Hexanoyl-[acyl-carrier protein]:malonyl-CoA C-acyltransferase(decarboxylating, oxoacyl- and enoyl-reducing) (rxn05326_c0), EC 1.3.1.9
   H+ + NADH + (2E)-Hexenoyl-[acp] -> NAD + Hexanoyl-ACP  (cytosol)
   Genes: CP048627_1_1223 or CP048627_1_1764 or CP048627_1_573
   KEGG R04955; MetaNetX MNXR109246

16. hexanoyl-[acyl-carrier protein]:malonyl-[acyl-carrier-protein] C-acyltransferase (decarboxylating) (rxn05350_c0), EC 2.3.1.179, 2.3.1.41
   H+ + Hexanoyl-ACP + Malonyl-acyl-carrierprotein- -> CO2 + 3-oxooctanoyl-acp + ACP  (cytosol)
   Genes: CP048627_1_572 or CP048627_1_575 or CP048627_1_578
   KEGG R04957; MetaNetX MNXR109248

17. (3R)-3-Hydroxyoctanoyl-[acyl-carrier-protein]:NADP+ oxidoreductase (rxn05341_c0), EC 2.3.1.85, 2.3.1.86
   NADP + (R)-3-Hydroxyoctanoyl-[acyl-carrier protein] <-> H+ + NADPH + 3-oxooctanoyl-acp  (cytosol)
   Genes: CP048627_1_575
   KEGG R04536; MetaNetX MNXR94953

18. Hexanoyl-[acyl-carrier protein]:oxoacyl- and enoyl-reducing and thioester-hydrolysing) (rxn05357_c0), EC 1.3.1.10, 1.3.1.104, 1.3.1.39
   H+ + NADPH + (2E)-Hexenoyl-[acp] -> NADP + Hexanoyl-ACP  (cytosol)
   Genes: CP048627_1_1764 or CP048627_1_573
   KEGG R04956; MetaNetX MNXR109247

19. (3R)-3-Hydroxypalmitoyl-[acyl-carrier-protein] hydro-lyase (rxn05332_c0), EC 2.3.1.85, 2.3.1.86
   R-3-hydroxypalmitoyl-acyl-carrierprotein- <-> H2O + (2E)-Hexadecenoyl-[acp]  (cytosol)
   Genes: CP048627_1_575
   KEGG R04544; MetaNetX MNXR94881

20. Hexadecanoyl-[acyl-carrier protein]:malonyl-CoA C-acyltransferase(decarboxylating, oxoacyl- and enoyl-reducing) (rxn05328_c0), EC 1.3.1.9
   H+ + NADH + (2E)-Hexadecenoyl-[acp] -> NAD + hexadecanoyl-acp  (cytosol)
   Genes: CP048627_1_1223 or CP048627_1_1764 or CP048627_1_573
   KEGG R04969; MetaNetX MNXR109258

21. Hexadecanoyl-[acyl-carrier protein:malonyl-CoA C-acyltransferase(decarboxylating, oxoacyl- and enoyl-reducing and thioester-hydrolysing) (rxn05354_c0), EC 1.3.1.10, 1.3.1.104, 1.3.1.39
   H+ + NADPH + (2E)-Hexadecenoyl-[acp] -> NADP + hexadecanoyl-acp  (cytosol)
   Genes: CP048627_1_1764 or CP048627_1_573
   KEGG R04970; MetaNetX MNXR109259

22. trans hexadecenoyl-[acp] reductase (rxn08392_c0), EC 1.3.1.9
   H+ + NADH + (2E)-Hexadecenoyl-[acp] -> NAD + Palmitoyl-ACP  (cytosol)
   Genes: CP048627_1_1223 or CP048627_1_1764 or CP048627_1_573

23. trans hexadecenoyl-[acp] reductase (NADPH, B-specific) (rxn08393_c0), EC 1.3.1.10, 1.3.1.104, 1.3.1.39
   H+ + NADPH + (2E)-Hexadecenoyl-[acp] <-> NADP + Palmitoyl-ACP  (cytosol)
   Genes: CP048627_1_1764 or CP048627_1_573

24. (3R)-3-Hydroxybutanoyl-[acyl-carrier-protein] hydro-lyase (rxn05334_c0), EC 2.3.1.85, 2.3.1.86
   (R)-3-Hydroxyoctanoyl-[acyl-carrier protein] -> H2O + (2E)-Octenoyl-[acp]  (cytosol)
   Genes: CP048627_1_575
   KEGG R04537; MetaNetX MNXR94888

25. Octanoyl-[acyl-carrier protein]:malonyl-CoA C-acyltransferase(decarboxylating, oxoacyl- and enoyl-reducing) (rxn05325_c0), EC 1.3.1.9
   H+ + NADH + (2E)-Octenoyl-[acp] -> NAD + Octanoyl-ACP  (cytosol)
   Genes: CP048627_1_1223 or CP048627_1_1764 or CP048627_1_573
   KEGG R04958; MetaNetX MNXR109249

26. Octanoyl-[acyl-carrier protein]:malonyl-[acyl-carrier-protein] C-acyltransferase (decarboxylating) (rxn05343_c0), EC 2.3.1.179, 2.3.1.41
   H+ + Octanoyl-ACP + Malonyl-acyl-carrierprotein- -> CO2 + 3-oxodecanoyl-acp + ACP  (cytosol)
   Genes: CP048627_1_572 or CP048627_1_575 or CP048627_1_578
   KEGG R04960; MetaNetX MNXR109251

27. (3R)-3-Hydroxydecanoyl-[acyl-carrier-protein]:NADP+ oxidoreductase (rxn05338_c0), EC 2.3.1.85, 2.3.1.86
   H+ + NADPH + 3-oxodecanoyl-acp -> NADP + (R)-3-Hydroxydecanoyl-[acyl-carrier protein]  (cytosol)
   Genes: CP048627_1_575
   KEGG R04534; MetaNetX MNXR94941

28. (3R)-3-Hydroxybutanoyl-[acyl-carrier-protein] hydro-lyase (rxn05333_c0), EC 2.3.1.85, 2.3.1.86
   (R)-3-Hydroxydecanoyl-[acyl-carrier protein] <-> H2O + (2E)-Decenoyl-[acp]  (cytosol)
   Genes: CP048627_1_575
   KEGG R04535; MetaNetX MNXR94876

29. Decanoyl-[acyl-carrier protein]:malonyl-CoA C-acyltransferase(decarboxylating, oxoacyl- and enoyl-reducing) (rxn05327_c0), EC 1.3.1.9
   H+ + NADH + (2E)-Decenoyl-[acp] -> NAD + Decanoyl-ACP  (cytosol)
   Genes: CP048627_1_1223 or CP048627_1_1764 or CP048627_1_573
   KEGG R04961; MetaNetX MNXR109252

30. Decanoyl-[acyl-carrier protein]:malonyl-[acyl-carrier-protein] C-acyltransferase (decarboxylating) (rxn05348_c0), EC 2.3.1.179, 2.3.1.41
   H+ + Decanoyl-ACP + Malonyl-acyl-carrierprotein- -> CO2 + 3-oxododecanoyl-acp + ACP  (cytosol)
   Genes: CP048627_1_572 or CP048627_1_575 or CP048627_1_578
   KEGG R04963; MetaNetX MNXR109254

31. (3R)-3-Hydroxydodecanoyl-[acyl-carrier-protein]:NADP+ oxidoreductase (rxn05340_c0), EC 2.3.1.85, 2.3.1.86
   NADP + D-3-Hydroxydodecanoyl-[acp] <-> H+ + NADPH + 3-oxododecanoyl-acp  (cytosol)
   Genes: CP048627_1_575
   KEGG R04964; MetaNetX MNXR94942

32. fatty-acyl-ACP hydrolase (rxn08433_c0), EC 3.1.2.14
   H2O + Decanoyl-ACP -> H+ + ACP + Decanoate  (cytosol)
   KEGG R08158; MetaNetX MNXR111735

33. Decanoyl-[acyl-carrier protein]:malonyl-CoA C-acyltransferase(decarboxylating, oxoacyl- and enoyl-reducing and thioester-hydrolysing) (rxn05356_c0), EC 1.3.1.10, 1.3.1.104, 1.3.1.39
   H+ + NADPH + (2E)-Decenoyl-[acp] -> NADP + Decanoyl-ACP  (cytosol)
   Genes: CP048627_1_1764 or CP048627_1_573
   KEGG R04962; MetaNetX MNXR109253

34. fatty-acyl-ACP hydrolase (rxn08438_c0), EC 3.1.2.14
   H2O + Octanoyl-ACP -> H+ + ACP + octanoate  (cytosol)
   KEGG R08157; MetaNetX MNXR111734

35. Octanoyl-[acyl-carrier protein]:malonyl-CoA C-acyltransferase(decarboxylating, oxoacyl- and enoyl-reducing and thioester-hydrolysing) (rxn05352_c0), EC 1.3.1.10, 1.3.1.104, 1.3.1.39
   H+ + NADPH + (2E)-Octenoyl-[acp] -> NADP + Octanoyl-ACP  (cytosol)
   Genes: CP048627_1_1764 or CP048627_1_573
   KEGG R04959; MetaNetX MNXR109250

36. (3R)-3-Hydroxypalmitoyl-[acyl-carrier-protein] hydro-lyase (rxn05335_c0), EC 2.3.1.85, 2.3.1.86
   HMA <-> H2O + (2E)-Tetradecenoyl-[acp]  (cytosol)
   Genes: CP048627_1_575
   KEGG R04568; MetaNetX MNXR94879

37. Tetradecanoyl-[acyl-carrier protein]:malonyl-CoA C-acyltransferase(decarboxylating, oxoacyl- and enoyl-reducing) (rxn05323_c0), EC 1.3.1.9
   H+ + NADH + (2E)-Tetradecenoyl-[acp] -> NAD + Myristoyl-ACP  (cytosol)
   Genes: CP048627_1_1223 or CP048627_1_1764 or CP048627_1_573
   KEGG R04966; MetaNetX MNXR109255

38. Tetradecanoyl-[acyl-carrier protein]:malonyl-[acyl-carrier-protein] C-acyltransferase (decarboxylating) (rxn05344_c0), EC 2.3.1.179, 2.3.1.41
   H+ + Myristoyl-ACP + Malonyl-acyl-carrierprotein- -> CO2 + 3-oxohexadecanoyl-acp + ACP  (cytosol)
   Genes: CP048627_1_572 or CP048627_1_575 or CP048627_1_578
   KEGG R04968; MetaNetX MNXR109257

39. (3R)-3-Hydroxypalmitoyl-[acyl-carrier-protein]:NADP+ oxidoreductase (rxn05336_c0), EC 2.3.1.85, 2.3.1.86
   NADP + R-3-hydroxypalmitoyl-acyl-carrierprotein- <-> H+ + NADPH + 3-oxohexadecanoyl-acp  (cytosol)
   Genes: CP048627_1_575
   KEGG R04543; MetaNetX MNXR94946

40. fatty-acyl-ACP hydrolase (rxn08434_c0), EC 3.1.2.14
   H2O + Myristoyl-ACP -> H+ + ACP + Myristic acid  (cytosol)
   KEGG R08159; MetaNetX MNXR111736

41. Tetradecanoyl-[acyl-carrier protein]:malonyl-CoA C-acyltransferase(decarboxylating, oxoacyl- and enoyl-reducing and thioester-hydrolysing) (rxn05351_c0), EC 1.3.1.10, 1.3.1.104, 1.3.1.39
   H+ + NADPH + (2E)-Tetradecenoyl-[acp] -> NADP + Myristoyl-ACP  (cytosol)
   Genes: CP048627_1_1764 or CP048627_1_573
   KEGG R04967; MetaNetX MNXR109256

42. (3R)-3-Hydroxybutanoyl-[acyl-carrier protein]:NADP+ oxidoreductase (rxn05339_c0), EC 2.3.1.85, 2.3.1.86
   NADP + (R)-3-Hydroxybutanoyl-[acyl-carrier protein] <-> H+ + NADPH + Acetoacetyl-ACP  (cytosol)
   Genes: CP048627_1_575
   KEGG R04533; MetaNetX MNXR94951

43. Acyl-[acyl-carrier-protein]:malonyl-[acyl-carrier-protein] C-acyltransferase (decarboxylating) (rxn05347_c0), EC 2.3.1.179, 2.3.1.41
   H+ + Malonyl-acyl-carrierprotein- + Acetyl-ACP -> CO2 + Acetoacetyl-ACP + ACP  (cytosol)
   Genes: CP048627_1_572 or CP048627_1_575 or CP048627_1_578
   KEGG R04355; MetaNetX MNXR100912

44. Dodecanoyl-[acyl-carrier protein]: malonyl-CoA C-acyltransferase(decarboxylating, oxoacyl- and enoyl-reducing and thioester-hydrolysing) (rxn05355_c0), EC 1.3.1.10, 1.3.1.104, 1.3.1.39
   H+ + NADPH + (2E)-Dodecenoyl-[acp] -> NADP + Dodecanoyl-ACP  (cytosol)
   Genes: CP048627_1_1764 or CP048627_1_573
   KEGG R04725; MetaNetX MNXR109081

45. 4-methyl-3-oxo-hexanoyl-ACP:NADP+ oxidoreductase (rxn05360_c0), EC 1.1.1.100
   H+ + NADPH + 4-methyl-3-oxo-hexanoyl-ACP <-> NADP + 4-methyl-3-hydroxy-hexanoyl-ACP  (cytosol)

46. 6-methyl-3-oxo-octanoyl-ACP:NADP+ oxidoreductase (rxn05364_c0), EC 1.1.1.100
   H+ + NADPH + 6-methyl-3-oxo-octanoyl-ACP <-> NADP + 6-methyl-3-hydroxy-octanoyl-ACP  (cytosol)

47. 8-methyl-3-oxo-decanoyl-ACP:NADP+ oxidoreductase (rxn05368_c0), EC 1.1.1.100
   H+ + NADPH + 8-methyl-3-oxo-decanoyl-ACP <-> NADP + 8-methyl-3-hydroxy-decanoyl-ACP  (cytosol)

48. 10-methyl-3-oxo-dodecanoyl-ACP:NADP+ oxidoreductase (rxn05372_c0), EC 1.1.1.100
   H+ + NADPH + 10-methyl-3-oxo-dodecanoyl-ACP <-> NADP + 10-methyl-3-hydroxy-dodecanoyl-ACP  (cytosol)

49. 12-methyl-3-oxo-tetra-decanoyl-ACP:NADP+ oxidoreductase (rxn05376_c0), EC 1.1.1.100
   H+ + NADPH + 12-methyl-3-oxo-tetra-decanoyl-ACP <-> NADP + 12-methyl-3-hydroxy-tetra-decanoyl-ACP  (cytosol)

50. 14-methyl-3-oxo-hexa-decanoyl-ACP:NADP+ oxidoreductase (rxn05380_c0), EC 1.1.1.100
   H+ + NADPH + 14-methyl-3-oxo-hexa-decanoyl-ACP <-> NADP + 14-methyl-3-hydroxy-hexa-decanoyl-ACP  (cytosol)

51. 5-methyl-3-oxo-hexanoyl-ACP:NADP+ oxidoreductase (rxn05385_c0), EC 1.1.1.100
   H+ + NADPH + 5-methyl-3-oxo-hexanoyl-ACP <-> NADP + 5-methyl-3-hydroxy-hexanoyl-ACP  (cytosol)

52. 7-methyl-3-oxo-octanoyl-ACP:NADP+ oxidoreductase (rxn05389_c0), EC 1.1.1.100
   H+ + NADPH + 7-methyl-3-oxo-octanoyl-ACP <-> NADP + 7-methyl-3-hydroxy-octanoyl-ACP  (cytosol)

53. 9-methyl-3-oxo-decanoyl-ACP:NADP+ oxidoreductase (rxn05393_c0), EC 1.1.1.100
   H+ + NADPH + 9-methyl-3-oxo-decanoyl-ACP <-> NADP + 9-methyl-3-hydroxy-decanoyl-ACP  (cytosol)

54. 11-methyl-3-oxo-dodecanoyl-ACP:NADP+ oxidoreductase (rxn05397_c0), EC 1.1.1.100
   H+ + NADPH + 11-methyl-3-oxo-dodecanoyl-ACP <-> NADP + 11-methyl-3-hydroxy-dodecanoyl-ACP  (cytosol)

55. 13-methyl-3-oxo-tetra-decanoyl-ACP:NADP+ oxidoreductase (rxn05401_c0), EC 1.1.1.100
   H+ + NADPH + 13-methyl-3-oxo-tetra-decanoyl-ACP <-> NADP + 13-methyl-3-hydroxy-tetra-decanoyl-ACP  (cytosol)

56. 15-methyl-3-oxo-hexa-decanoyl-ACP:NADP+ oxidoreductase (rxn05405_c0), EC 1.1.1.100
   H+ + NADPH + 15-methyl-3-oxo-hexa-decanoyl-ACP <-> NADP + 15-methyl-3-hydroxy-hexa-decanoyl-ACP  (cytosol)

57. 4-methyl-3-oxo-pentanoyl-ACP:NADP+ oxidoreductase (rxn05410_c0), EC 1.1.1.100
   H+ + NADPH + 4-methyl-3-oxo-pentanoyl-ACP <-> NADP + 4-methyl-3-hydroxy-pentanoyl-ACP  (cytosol)

58. 6-methyl-3-oxo-heptanoyl-ACP:NADP+ oxidoreductase (rxn05414_c0), EC 1.1.1.100
   H+ + NADPH + 6-methyl-3-oxo-heptanoyl-ACP <-> NADP + 6-methyl-3-hydroxy-heptanoyl-ACP  (cytosol)

59. 8-methyl-3-oxo-nonanoyl-ACP:NADP+ oxidoreductase (rxn05418_c0), EC 1.1.1.100
   H+ + NADPH + 8-methyl-3-oxo-nonanoyl-ACP <-> NADP + 8-methyl-3-hydroxy-nonanoyl-ACP  (cytosol)

60. 10-methyl-3-oxo-undecanoyl-ACP:NADP+ oxidoreductase (rxn05422_c0), EC 1.1.1.100
   H+ + NADPH + 10-methyl-3-oxo-undecanoyl-ACP <-> NADP + 10-methyl-3-hydroxy-undecanoyl-ACP  (cytosol)

61. 12-methyl-3-oxo-tridecanoyl-ACP:NADP+ oxidoreductase (rxn05426_c0), EC 1.1.1.100
   H+ + NADPH + 12-methyl-3-oxo-tridecanoyl-ACP <-> NADP + 12-methyl-3-hydroxy-tridecanoyl-ACP  (cytosol)

62. 14-methyl-3-oxo-pentadecanoyl-ACP:NADP+ oxidoreductase (rxn05430_c0), EC 1.1.1.100
   H+ + NADPH + 14-methyl-3-oxo-pentadecanoyl-ACP <-> NADP + 14-methyl-3-hydroxy-pentadecanoyl-ACP  (cytosol)

63. 3-Hydroxyoctodecanoyl-ACP:NADP+ oxidoreductase (rxn05461_c0), EC 1.1.1.100
   H+ + NADPH + 3-Oxooctodecanoyl-ACP <-> NADP + 3-Hydroxyoctodecanoyl-ACP  (cytosol)

64. acyl-[acyl-carrier-protein]:NAD+ oxidoreductase (rxn05994_c0), EC 1.3.1.9
   H+ + NADH + trans-2,3-Dehydroacyl-[acyl-carrier protein] -> NAD + Acyl-[acyl-carrier protein]  (cytosol)
   Genes: CP048627_1_1223 or CP048627_1_1764 or CP048627_1_573
   KEGG R01403; MetaNetX MNXR106970

65. Acyl-[acyl-carrier protein]:NADP+ oxidoreductase (A-specific) (rxn05995_c0), EC 1.3.1.10, 1.3.1.104, 1.3.1.39
   H+ + NADPH + trans-2,3-Dehydroacyl-[acyl-carrier protein] -> NADP + Acyl-[acyl-carrier protein]  (cytosol)
   Genes: CP048627_1_1764 or CP048627_1_573
   KEGG R01404; MetaNetX MNXR106971

66. (3R)-3-Hydroxypalmitoyl-[acyl-carrier protein] hydro-lyase (rxn06698_c0), EC 4.2.1.59
   R-3-hydroxypalmitoyl-acyl-carrierprotein- <-> H2O + 2-Hexadecenoyl-[acyl-carrier protein]  (cytosol)

67. rxn07579 (rxn07579_c0), EC 1.3.1.9
   H+ + NADH + (2E)-Octadecenoyl-[acp] -> NAD + Stearoyl-[acyl-carrier protein]  (cytosol)
   Genes: CP048627_1_1223 or CP048627_1_1764 or CP048627_1_573
   KEGG R07765; MetaNetX MNXR111353

68. RXN-9548 (rxn34724_c0), EC 3.1.2.14
   H2O + Stearoyl-[acyl-carrier protein] -> H+ + ACP + ocdca  (cytosol)

69. 3-oxoacyl-[acyl-carrier-protein] reductase (n-C12:1) (rxn07987_c0), EC 1.1.1.100
   H+ + NADPH + 3-oxo-cis-dodec-5-enoyl-[acyl-carrier protein] <-> NADP + (R)-3-hydroxy-cis-dodec-5-enoyl-[acyl-carrier protein]  (cytosol)

70. 3-hydroxyacyl-[acyl-carrier-protein] dehydratase (n-C12:1) (rxn07976_c0), EC 4.2.1.59
   (R)-3-hydroxy-cis-dodec-5-enoyl-[acyl-carrier protein] -> H2O + trans-3-cis-5-dodecenoyl-[acyl-carrier protein]  (cytosol)

71. enoyl-[acyl-carrier-protein] reductase (NADH) (n-C12:1) (rxn08386_c0), EC 1.3.1.9
   H+ + NADH + trans-3-cis-5-dodecenoyl-[acyl-carrier protein] <-> NAD + cis-dodec-5-enoyl-[acyl-carrier protein]  (cytosol)
   Genes: CP048627_1_1223 or CP048627_1_1764 or CP048627_1_573

72. enoyl-[acyl-carrier-protein] reductase (NADPH) (n-C12:1) (rxn08387_c0), EC 1.3.1.10, 1.3.1.104, 1.3.1.39
   H+ + NADPH + trans-3-cis-5-dodecenoyl-[acyl-carrier protein] <-> NADP + cis-dodec-5-enoyl-[acyl-carrier protein]  (cytosol)
   Genes: CP048627_1_1764 or CP048627_1_573

73. 3-oxoacyl-[acyl-carrier-protein] reductase (n-C14:1) (rxn07989_c0), EC 1.1.1.100
   H+ + NADPH + 3-oxo-cis-myristol-7-eoyl-[acyl-carrier protein] <-> NADP + (R)-3-hydroxy-cis-myristol-7-eoyl-[acyl-carrier protein]  (cytosol)

74. 3-hydroxyacyl-[acyl-carrier-protein] dehydratase (n-C14:1) (rxn07977_c0), EC 4.2.1.59
   (R)-3-hydroxy-cis-myristol-7-eoyl-[acyl-carrier protein] -> H2O + trans-3-cis-7-myristoleoyl-[acyl-carrier protein]  (cytosol)

75. enoyl-[acyl-carrier-protein] reductase (NADH) (n-C14:1) (rxn08390_c0), EC 1.3.1.9
   H+ + NADH + trans-3-cis-7-myristoleoyl-[acyl-carrier protein] <-> NAD + Tetradecenoyl-ACP  (cytosol)
   Genes: CP048627_1_1223 or CP048627_1_1764 or CP048627_1_573

76. enoyl-[acyl-carrier-protein] reductase (NADPH) (n-C14:1) (rxn08391_c0), EC 1.3.1.10, 1.3.1.104, 1.3.1.39
   H+ + NADPH + trans-3-cis-7-myristoleoyl-[acyl-carrier protein] <-> NADP + Tetradecenoyl-ACP  (cytosol)
   Genes: CP048627_1_1764 or CP048627_1_573

77. 3-oxoacyl-[acyl-carrier-protein] reductase (n-C16:1) (rxn07991_c0), EC 1.1.1.100
   H+ + NADPH + 3-oxo-cis-palm-9-eoyl-[acyl-carrier protein] <-> NADP + (R)-3-hydroxy-cis-palm-9-eoyl-[acyl-carrier protein]  (cytosol)

78. 3-hydroxyacyl-[acyl-carrier-protein] dehydratase (n-C16:1) (rxn07978_c0), EC 4.2.1.59
   (R)-3-hydroxy-cis-palm-9-eoyl-[acyl-carrier protein] -> H2O + trans-3-cis-9-palmitoleoyl-[acyl-carrier protein]  (cytosol)

79. enoyl-[acyl-carrier-protein] reductase (NADH) (n-C16:1) (rxn08394_c0), EC 1.3.1.9
   H+ + NADH + trans-3-cis-9-palmitoleoyl-[acyl-carrier protein] <-> NAD + Hexadecenoyl-ACP  (cytosol)
   Genes: CP048627_1_1223 or CP048627_1_1764 or CP048627_1_573

80. enoyl-[acyl-carrier-protein] reductase (NADPH) (n-C16:1) (rxn08395_c0), EC 1.3.1.10, 1.3.1.104, 1.3.1.39
   H+ + NADPH + trans-3-cis-9-palmitoleoyl-[acyl-carrier protein] <-> NADP + Hexadecenoyl-ACP  (cytosol)
   Genes: CP048627_1_1764 or CP048627_1_573

81. 3-oxoacyl-[acyl-carrier-protein] reductase (n-C18:0) (rxn07992_c0), EC 1.1.1.100
   H+ + NADPH + 3-Oxooctadecanoyl-[acyl-carrier protein] <-> NADP + R-3-Hydroxyoctadecanoyl-acyl-carrierprotein-  (cytosol)

82. 3-hydroxyacyl-[acyl-carrier-protein] dehydratase (n-C18:0) (rxn07979_c0), EC 4.2.1.59
   R-3-Hydroxyoctadecanoyl-acyl-carrierprotein- -> H2O + trans-octadec-2-enoyl-[acyl-carrier protein]  (cytosol)
   KEGG R07764; MetaNetX MNXR94883

83. 3-oxoacyl-[acyl-carrier-protein] reductase (n-C18:1) (rxn07993_c0), EC 1.1.1.100
   H+ + NADPH + 3-oxo-cis-vacc-11-enoyl-[acyl-carrier protein] <-> NADP + (R)-3-hydroxy-cis-vacc-11-enoyl-[acyl-carrier protein]  (cytosol)

84. 3-hydroxyacyl-[acyl-carrier-protein] dehydratase (n-C18:1) (rxn07980_c0), EC 4.2.1.59
   (R)-3-hydroxy-cis-vacc-11-enoyl-[acyl-carrier protein] -> H2O + trans-3-cis-11-vacceoyl-[acyl-carrier protein]  (cytosol)

85. enoyl-[acyl-carrier-protein] reductase (NADH) (n-C18:1) (rxn08398_c0), EC 1.3.1.9
   H+ + NADH + trans-3-cis-11-vacceoyl-[acyl-carrier protein] <-> NAD + Octadecenoyl-ACP  (cytosol)
   Genes: CP048627_1_1223 or CP048627_1_1764 or CP048627_1_573

86. enoyl-[acyl-carrier-protein] reductase (NADPH) (n-C18:1) (rxn08399_c0), EC 1.3.1.10, 1.3.1.104, 1.3.1.39
   H+ + NADPH + trans-3-cis-11-vacceoyl-[acyl-carrier protein] <-> NADP + Octadecenoyl-ACP  (cytosol)
   Genes: CP048627_1_1764 or CP048627_1_573

87. fatty-acyl-ACP hydrolase (rxn09456_c0), EC 3.1.2.14
   H2O + Octadecanoyl-ACP -> H+ + ACP + ocdca  (cytosol)